. (ModelSEED/MicrobiomeNotebooks): biotin biosynthesis I
Organism: Alistipes shahii WAL 8301
7 reactions and 6 genes.
The model file names no subsystems; reactions are grouped by the subsystem or pathway that their identifiers have in BiGG, VMH, KEGG or MetaCyc, so a group may be only a fragment of its pathway.

reaction | equation | compartment | EC | gene rule | PMID
3-oxo-glutaryl-[acp] methyl ester synthase | Malonyl-acyl-carrierprotein- + Malonyl-acp-methyl-ester <-> CO2 + ACP + 3-Ketoglutaryl-ACP-methyl-ester | cytosol | - | PBKEAC_12085 | -
3-oxo-glutaryl-[acp] methyl ester reductase | NADPH + H+ + 3-Ketoglutaryl-ACP-methyl-ester <-> NADP + 3-Hydroxyglutaryl-ACP-methyl-ester | cytosol | 1.1.1.100 | PBKEAC_15070 or PBKEAC_02920 or PBKEAC_10400 | -
RXN-11477 | 3-Hydroxyglutaryl-ACP-methyl-ester -> H2O + Enoylglutaryl-ACP-methyl-esters | cytosol | 4.2.1.59 | PBKEAC_12880 | -
RXN-11478 | NADPH + H+ + Enoylglutaryl-ACP-methyl-esters <-> NADP + Glutaryl-ACP-methyl-esters | cytosol | 1.3.1.10 | PBKEAC_11620 | -
3-oxo-pimeloyl-[acp] methyl ester reductase | NADPH + H+ + 3-Ketopimeloyl-ACP-methyl-esters <-> NADP + 3-hydroxypimeloyl-ACP-methyl-esters | cytosol | 1.1.1.100 | PBKEAC_15070 or PBKEAC_15070 or PBKEAC_02920 or PBKEAC_10400 | -
RXN-11481 | 3-hydroxypimeloyl-ACP-methyl-esters -> H2O + Enoylpimeloyl-ACP-methyl-esters | cytosol | 4.2.1.59 | PBKEAC_12880 | -
RXN-11482 | NADPH + H+ + Enoylpimeloyl-ACP-methyl-esters <-> NADP + O-[S-(6-methoxycarbonylhexanoyl)pantetheine-4'-phosphoryl]-L-serine(1-) residue | cytosol | 1.3.1.10 | PBKEAC_11620 | -

Genes: PBKEAC_15070, PBKEAC_02920, PBKEAC_10400, PBKEAC_12085, PBKEAC_12880, PBKEAC_11620